KBase model GCF_001190945.1: genome-scale metabolic model of Luteipulveratus mongoliensis

The model has 1142 reactions, 1059 metabolites and 937 genes. Metabolites by compartment: cytosol 985, extracellular space 74.
The model file names no subsystems; reactions are grouped by the subsystem or pathway that their identifiers have in BiGG, VMH, KEGG or MetaCyc, so a group may be only a fragment of its pathway.

Subsystems (reactions, genes):
- Reactions with no subsystem: 197, 226
- Exchange and demand reactions: 77, 0
- Purine metabolism: 57, 53
- Transport: 53, 60
- Pyrimidine metabolism: 42, 36
- Glycerophospholipid metabolism: 36, 16
- Porphyrin and chlorophyll metabolism: 34, 22
- Fatty acid biosynthesis: 29, 29
- Valine, leucine and isoleucine degradation: 24, 41
- Arginine and proline metabolism: 23, 25
- Glycine, serine and threonine metabolism: 22, 34
- Glycolysis / Gluconeogenesis: 20, 32
- Transport, Inner Membrane: 19, 46
- Phenylalanine, tyrosine and tryptophan biosynthesis: 19, 17
- Ubiquinone and other terpenoid-quinone biosynthesis: 18, 19
- Lipopolysaccharide biosynthesis: 18, 0
- Cysteine and methionine metabolism: 17, 19
- Fatty acid elongation: 17, 18
- Histidine metabolism: 16, 23
- Pentose phosphate pathway: 16, 18
- Alanine, aspartate and glutamate metabolism: 14, 26
- Nicotinate and nicotinamide metabolism: 14, 14
- Folate biosynthesis: 13, 9
- Inorganic Ion Transport and Metabolism: 13, 20
- Starch and sucrose metabolism: 13, 15
- Terpenoid backbone biosynthesis: 12, 6
- Amino sugar and nucleotide sugar metabolism: 12, 25
- Pantothenate and CoA biosynthesis: 11, 9
- Oxidative Phosphorylation: 10, 18
- Lipopolysaccharide Biosynthesis / Recycling: 10, 0
- Riboflavin metabolism: 9, 6
- Vitamin B6 metabolism: 9, 7
- Valine, leucine and isoleucine biosynthesis: 9, 7
- Glyoxylate and dicarboxylate metabolism: 9, 16
- Pyruvate metabolism: 9, 15
- Galactose metabolism: 9, 12
- Citrate cycle (TCA cycle): 8, 10
- Lysine biosynthesis: 8, 8
- Fructose and mannose metabolism: 8, 10
- Peptidoglycan biosynthesis: 7, 6
- Streptomycin biosynthesis: 7, 11
- One carbon pool by folate: 7, 17
- Inositol phosphate metabolism: 7, 8
- Cofactor and Prosthetic Group Biosynthesis: 6, 10
- beta-Alanine metabolism: 6, 18
- Alternate Carbon Metabolism: 6, 12
- Propanoate metabolism: 6, 4
- Pentose and glucuronate interconversions: 5, 6
- Thiamine metabolism: 5, 5
- Tyrosine metabolism: 5, 4
- Fatty Acid Degradation: 5, 20
- Phenylalanine metabolism: 5, 10
- Benzoate degradation: 3, 4
- Methane metabolism: 3, 3
- Nitrogen metabolism: 3, 6
- Taurine and hypotaurine metabolism: 3, 3
- Carbon fixation in photosynthetic organisms: 3, 3
- Sulfur metabolism: 3, 2
- Tryptophan metabolism: 3, 2
- D-Glutamine and D-glutamate metabolism: 3, 3
- Glutathione metabolism: 3, 13
- Naphthalene degradation: 3, 1
- Synthesis and degradation of ketone bodies: 3, 4
- Glycerolipid metabolism: 3, 10
- Cysteine Metabolism: 2, 4
- Ascorbate and aldarate metabolism: 2, 1
- Transport, Vacuolar: 2, 1
- Transport, Outer Membrane Porin: 2, 5
- superpathway of chorismate metabolism: 2, 1
- Lysine degradation: 2, 8
- Citric Acid Cycle: 2, 4
- Biotin metabolism: 2, 3
- adenosylcobalamin biosynthesis II (aerobic): 2, 3
- D-Alanine metabolism: 2, 1
- aerobic respiration I (cytochrome c): 2, 6
- long-chain fatty acid activation: 2, 12
- Lipid A-core biosynthesis (E. coli K-12): 2, 0
- Biosynthesis of siderophore group nonribosomal peptides: 1, 2
- (aminomethyl)phosphonate degradation: 1, 1
- Methionine Metabolism: 1, 1
- Polycyclic aromatic hydrocarbon degradation: 1, 1
- Purine and Pyrimidine Biosynthesis: 1, 1
- Transport, extracellular: 1, 2
- Cyanoamino acid metabolism: 1, 2
- Vitamin B12 metabolism: 1, 1
- glycerol degradation I: 1, 1
- Butirosin and neomycin biosynthesis: 1, 2
- Teichoic acid biosynthesis: 1, 1
- superpathway of phospholipid biosynthesis I (bacteria): 1, 1
- Peptidoglycan Metabolism: 1, 2
- Lipoic acid metabolism: 1, 1
- superoxide radicals degradation: 1, 1
- choline-O-sulfate degradation: 1, 1
- Dioxin degradation: 1, 1
- Oxidoreduction of electron transfer metabolites: 1, 24
- Alanine and Aspartate Metabolism: 1, 1
- glycerol degradation V: 1, 2
- heterolactic fermentation: 1, 1
- ATP biosynthesis: 1, 6
- Carbohydrates and related molecules: 1, 2
- Butanoate metabolism: 1, 12
- ophiobolin F biosynthesis: 1, 1
- enterobacterial common antigen biosynthesis: 1, 1
- Quinone Biosynthesis: 1, 1
- pyruvate to cytochrome bo oxidase electron transfer: 1, 1
- Methionine and cysteine metabolism: 1, 1
- L-valine degradation I: 1, 1
- Valine, leucine, and isoleucine metabolism: 1, 5
- Central Metabolism: 1, 2
- Carbon fixation pathways in prokaryotes: 1, 4
- Channel-type facilitator: 1, 4
- trehalose biosynthesis I: 1, 1
- Inositol Metabolism: 1, 1
- Nucleotide Metabolism: 1, 1
- arsenic detoxification (mammals): 1, 1
- Aminobenzoate degradation: 1, 1
- superpathway of histidine, purine, and pyrimidine biosynthesis: 1, 1
- sedoheptulose bisphosphate bypass: 1, 1
- Alternate Carbon: 1, 1
- pentose phosphate pathway (oxidative branch) I: 1, 1
- Fatty acid activation: 1, 12
- Threonine and Lysine Metabolism: 1, 0
- Lipids: 1, 0
- L-lysine biosynthesis I: 1, 0
- superpathway of (Kdo)2-lipid A biosynthesis: 1, 0
- Fatty acid synthesis: 1, 0

Biomass reaction GramNegativeBiomass auto biomass: 35.5403 H2O + 40.1102 ATP + 0.00309647 NAD + 0.00309647 NADP + 0.00309647 CoA + 0.00309647 FAD + 0.00309647 Pyridoxal phosphate + 0.00309647 S-Adenosyl-L-methionine + 0.219088 L-Glutamate + 0.00309647 Heme + 0.00309647 Mn2+ + 0.50987 Glycine + 0.00309647 Zn2+ + 0.427934 L-Alanine + 0.135407 GTP + 0.285438 L-Lysine + 0.200831 L-Aspartate + 0.00309647 GSH + 0.00309647 Sulfate + 0.246697 L-Arginine + 0.0841036 CTP + 0.219088 L-Glutamine + 0.179456 L-Serine + 0.00309647 TPP + 0.00309647 Cu2+ + 0.127801 L-Methionine + 0.0908319 UTP + 0.00309647 Ca2+ + 0.0472019 L-Tryptophan + 0.154519 L-Phenylalanine + 0.120677 L-Tyrosine + 0.0761465 L-Cysteine + 0.00309647 Tetrahydrofolate + 0.00309647 Cl- + 0.375389 L-Leucine + 0.0101872 dATP + 0.00309647 Putrescine + 0.0792636 L-Histidine + 0.184355 L-Proline + 0.200831 L-Asparagine + 0.00309647 Co2+ + 0.352233 L-Valine + 0.211073 L-Threonine + 0.00309647 Calomide + 0.00309647 10-Formyltetrahydrofolate + 0.00309647 K+ + 0.00309647 Riboflavin + 0.0218481 dGTP + 0.00309647 Mg + 0.00309647 Spermidine + 0.241799 L-Isoleucine + 0.00309647 5-Methyltetrahydrofolate + 0.0218481 dCTP + 0.0101872 TTP + 0.00309647 Siroheme + 0.0250106 Bactoprenyl diphosphate + 0.00309647 Fe2+ + 0.00309647 fe3 + 0.00309647 ACP + 0.00309647 2-Demethylmenaquinone 8 + 0.0250106 core oligosaccharide lipid A + 0.00309647 Menaquinone 8 + 0.010648 phosphatidylethanolamine dioctadecanoyl + 0.010648 Phosphatidylglycerol dioctadecanoyl + 0.00309647 Ubiquinone-8 + 0.0250106 Peptidoglycan polymer (n subunits) + 0.010648 Diisoheptadecanoylphosphatidylethanolamine + 0.010648 Dianteisoheptadecanoylphosphatidylethanolamine + 0.010648 Diisoheptadecanoylphosphatidylglycerol + 0.010648 Dianteisoheptadecanoylphosphatidylglycerol + 0.010648 Stearoylcardiolipin (B. subtilis) + 0.010648 Isoheptadecanoylcardiolipin (B. subtilis) + 0.010648 Anteisoheptadecanoylcardiolipin (B. subtilis) + Protein biosynthesis + DNA replication + RNA transcription => 40 ADP + 39.9969 Phosphate + 0.484589 PPi + 40 H+ + 0.00309647 Dimethylbenzimidazole + 0.00309647 Cobinamide + Biomass + 0.00309647 apo-ACP + 0.0250106 Peptidoglycan polymer (n-1 subunits)